AGORA2 Streptococcus pneumoniae 8190 05: Cholesterol metabolism
Organism: Streptococcus pneumoniae 8190 05
3 reactions and 2 genes.

- Dimethylallyl diphosphate + Isopentenyl diphosphate → Geranyl diphosphate + Diphosphate in the cytosol. Dimethylallyltranstransferase (EC 2.5.1.1), encoded by unknown gene and CN32_RS08805 and unknown genes. Rhea 22411; KEGG R01658; MetaNetX MNXR97512.
- Geranyl diphosphate + Isopentenyl diphosphate → Farnesyl diphosphate + Diphosphate in the cytosol. Geranyltranstransferase (EC 2.5.1.10), encoded by unknown genes and CN32_RS08805 and unknown gene. Rhea 19364; KEGG R02003; MetaNetX MNXR99634.
- Farnesyl diphosphate + Isopentenyl diphosphate → Diphosphate + trans,trans,cis-Geranylgeranyl diphosphate in the cytosol. Farnesyltranstransferase (Trans, Trans, Cis-Geranylgeranyl Diphosphate-Generating) (EC 2.5.1.-), encoded by CN32_RS04670. MetaNetX MNXR99666.

Genes: CN32_RS08805, CN32_RS04670